# Methane metabolism - Zymomonas mobilis subsp. mobilis ZM4
KEGG pathway zmo00680
Organism: Zymomonas mobilis subsp. mobilis ZM4 (Prokaryotes > Bacteria > Alphaproteobacteria > Zymomonas)
Derived from the reference map by orthology, which does not show that the pathway is active here.
Class: Metabolism > Energy metabolism

[Serine biosynthesis, glycerate-3P => serine (module M00020, complete in this genome)]
(1) 3-Phospho-D-glycerate => 3-Phosphonooxypyruvate. 3-Phospho-D-glycerate + NAD+ <=> 3-Phosphonooxypyruvate + NADH + H+ (R01513, EC 1.1.1.95). Catalysed by D-3-phosphoglycerate dehydrogenase / 2-oxoglutarate reductase: ZMO1685.
(2) 3-Phosphonooxypyruvate => O-Phospho-L-serine. O-Phospho-L-serine + 2-Oxoglutarate <=> 3-Phosphonooxypyruvate + L-Glutamate (R04173, EC 2.6.1.52). Catalysed by phosphoserine aminotransferase: ZMO1684.
(3) O-Phospho-L-serine => L-Serine. O-Phospho-L-serine + H2O <=> L-Serine + Orthophosphate (R00582, EC 3.1.3.3). Catalysed by phosphoserine phosphatase: ZMO1137.

[Further reactions]
- Glycine => L-Serine. 5,10-Methylenetetrahydrofolate + Glycine + H2O <=> Tetrahydrofolate + L-Serine (R00945, EC 2.1.2.1). Catalysed by glycine hydroxymethyltransferase: ZMO1201.
- 2-Phospho-D-glycerate <=> Phosphoenolpyruvate. 2-Phospho-D-glycerate <=> Phosphoenolpyruvate + H2O (R00658, EC 4.2.1.11). Catalysed by enolase 1/2/3: ZMO1608.
- Phosphoenolpyruvate => Oxaloacetate. Orthophosphate + Oxaloacetate <=> H2O + Phosphoenolpyruvate + CO2 (R00345, EC 4.1.1.31). Catalysed by phosphoenolpyruvate carboxylase: ZMO1496.
- Glycerone phosphate <=> D-Fructose 1,6-bisphosphate. D-Fructose 1,6-bisphosphate <=> Glycerone phosphate + D-Glyceraldehyde 3-phosphate (R01068, EC 4.1.2.13). Catalysed by fructose-bisphosphate aldolase, class I: ZMO0179.
- D-Fructose 1,6-bisphosphate => D-Fructose 6-phosphate. D-Fructose 1,6-bisphosphate + H2O <=> D-Fructose 6-phosphate + Orthophosphate (R00762, EC 3.1.3.11). Catalysed by fructose-1,6-bisphosphatase II / sedoheptulose-1,7-bisphosphatase: ZMO0482.
- L-Serine => 5,10-Methylenetetrahydromethanopterin. L-Serine + 5,6,7,8-Tetrahydromethanopterin <=> 5,10-Methylenetetrahydromethanopterin + Glycine + H2O (R09099, EC 2.1.2.1). Catalysed by glycine hydroxymethyltransferase: ZMO1201.
- 2-Phospho-D-glycerate <=> 3-Phospho-D-glycerate (R01518, EC 5.4.2.11). Catalysed by 2,3-bisphosphoglycerate-dependent phosphoglycerate mutase: ZMO1240.
- S-(Hydroxymethyl)glutathione => S-Formylglutathione. S-(Hydroxymethyl)glutathione + NAD+ <=> S-Formylglutathione + NADH + H+ (R06983, EC 1.1.1.284). Catalysed by S-(hydroxymethyl)glutathione dehydrogenase / alcohol dehydrogenase: ZMO1722.

[Modules complete in this genome]
- Serine biosynthesis, glycerate-3P => serine (M00020)
